Valine, leucine and isoleucine degradation in an organism or community that the file does not name
Subsystem of SRR9205688.asm1 (Gibbons-Lab/2021_microbiome_course_data), a genome-scale metabolic model of an organism or community that the file does not name. It holds 6 reactions and 3 genes.
The model file names no subsystems; reactions are grouped by the subsystem or pathway that their identifiers have in BiGG, VMH, KEGG or MetaCyc, so a group may be only a fragment of its pathway.

1. 2 Methylprop 2 enoyl CoA  2 Methylbut 2 enoyl CoA (ECOAH9ir), EC 4.2.1.17
   Trans-2-Methylbut-2-enoyl-CoA + H2O -> (S)-3-Hydroxy-2-methylbutyryl-CoA  (cytosol)

2. 3 hydroxyacyl CoA dehydrogenase  2 Methylacetoacetyl CoA (HACD9), EC 1.1.1.178, 1.1.1.35
   (S)-3-Hydroxy-2-methylbutyryl-CoA + NAD+ <-> 2-Methyl-3-acetoacetyl-CoA + H+ + NADH  (cytosol)
   Genes: k141_59_57

3. 2-Methylacetyl-CoA thiolase (MACCOAT), EC 2.3.1.16, 2.3.1.9
   2-Methyl-3-acetoacetyl-CoA + CoA -> Acetyl-CoA + Propanoyl-CoA  (cytosol)

4. 2-oxoisovalerate dehydrogenase (acylating; 4-methyl-2-oxopentaoate) (OIVD1r), EC 1.2.1.25
   4-Methyl-2-oxopentanoate + CoA + NAD+ <-> CO2 + Isovaleryl-CoA + NADH  (cytosol)
   Genes: k141_15_1 or k141_24_171

5. 2-oxoisovalerate dehydrogenase (acylating; 3-methyl-2-oxobutanoate) (OIVD2), EC 1.2.1.25
   3-Methyl-2-oxobutanoate + CoA + NAD+ -> CO2 + Isobutyryl-CoA + NADH  (cytosol)
   Genes: k141_15_1 or k141_24_171

6. 2-oxoisovalerate dehydrogenase (acylating; 3-methyl-2-oxopentanoate) (OIVD3), EC 1.2.1.25
   (S)-3-Methyl-2-oxopentanoate + CoA + NAD+ -> 2-Methylbutanoyl-CoA + CO2 + NADH  (cytosol)
   Genes: k141_15_1 or k141_24_171